Metabolic pathways - Aggregatibacter actinomycetemcomitans D11S-1 (part 4 of 5)
KEGG pathway aat01100
Organism: Aggregatibacter actinomycetemcomitans D11S-1 (Prokaryotes > Bacteria > other Gammaproteobacteria > Aggregatibacter)
Derived from the reference map by orthology, which does not show that the pathway is active here.

## Further reactions
* (2E)-Octadecenoyl-[acp] <=> Octadecanoyl-[acyl-carrier protein]. (2E)-Octadecenoyl-[acp] + NADH + H+ <=> Octadecanoyl-[acyl-carrier protein] + NAD+ (R07765, EC 1.3.1.9). Catalysed by enoyl-[acyl-carrier protein] reductase I: D11S_1076.
* Retinol <=> Retinal. Retinol + NAD+ <=> Retinal + NADH + H+ (R02124, EC 1.1.1.1). Catalysed by alcohol dehydrogenase: D11S_0807; S-(hydroxymethyl)glutathione dehydrogenase / alcohol dehydrogenase: D11S_0481.
* CoA <=> Acyl-carrier protein. CoA + Apo-[acyl-carrier protein] <=> Adenosine 3',5'-bisphosphate + Acyl-carrier protein (R01625, EC 2.7.8.-). Catalysed by 4'-phosphopantetheinyl transferase: D11S_1501.
* Pantetheine 4'-phosphate <=> Dephospho-CoA. Dephospho-CoA + H2O <=> Pantetheine 4'-phosphate + AMP (R03036, EC 3.6.1.9). Catalysed by nucleoside triphosphate diphosphatase: D11S_0657.
* Butanoyl-CoA <=> Acetoacetyl-CoA. Butanoyl-CoA + Acetoacetate <=> Butanoic acid + Acetoacetyl-CoA (R01365, EC 2.8.3.9). Catalysed by acetate CoA/acetoacetate CoA-transferase alpha subunit: D11S_0077; acetate CoA/acetoacetate CoA-transferase beta subunit: D11S_0078.
* Acetoacetyl-CoA <=> Acetoacetate. Acetoacetyl-CoA + Acetate <=> Acetoacetate + Acetyl-CoA (R01359, EC 2.8.3.8). Catalysed by acetate CoA/acetoacetate CoA-transferase alpha subunit: D11S_0077; acetate CoA/acetoacetate CoA-transferase beta subunit: D11S_0078.
* Propanoyl-CoA <=> Propanoyl phosphate. Propanoyl-CoA + Orthophosphate <=> Propanoyl phosphate + CoA (R00921, EC 2.3.1.8). Catalysed by phosphate acetyltransferase: D11S_1227.
* Fumarate <=> L-Aspartate. L-Aspartate <=> Fumarate + Ammonia (R00490, EC 4.3.1.1). Catalysed by aspartate ammonia-lyase: aspA (D11S_0597).
* L-Glutamate <=> D-Glutamate (R00260, EC 5.1.1.3). Catalysed by glutamate racemase: D11S_1455.
* (4R)-4-Hydroxy-2-oxoglutarate <=> L-erythro-4-Hydroxyglutamate. L-erythro-4-Hydroxyglutamate + 2-Oxoglutarate <=> (4R)-4-Hydroxy-2-oxoglutarate + L-Glutamate (R05052, EC 2.6.1.1). Catalysed by aspartate aminotransferase: D11S_1340.
* Pyridoxine <=> Pyridoxine phosphate. ATP + Pyridoxine <=> ADP + Pyridoxine phosphate (R01909, EC 2.7.1.35). Catalysed by pyridoxine kinase: D11S_1180.
* Pyridoxine <=> Pyridoxine phosphate. Pyridoxine + Orthophosphate <=> Pyridoxine phosphate + H2O (R01911, EC 3.1.3.74). Catalysed by sugar-phosphatase / pyridoxal phosphatase: D11S_0361.
* Ammonia <=> Carbamoyl phosphate. ATP + Ammonia + HCO3- <=> ADP + Carbamoyl phosphate + H2O (R00150, EC 2.7.2.2). Catalysed by carbamate kinase: D11S_0083.
* Pyruvate <=> (S)-Lactate. (S)-Lactate + 2 Ferricytochrome c <=> Pyruvate + 2 Ferrocytochrome c + 2 H+ (R00196, EC 1.1.2.3). Catalysed by L-lactate dehydrogenase (cytochrome): lldD (D11S_1786).
* Acetyl phosphate <=> Acetate. Acetyl phosphate + H2O <=> Acetate + Orthophosphate (R00317, EC 3.6.1.7). Catalysed by acylphosphatase: D11S_1645.
* Pyruvate <=> Acetyl-CoA. Pyruvate + CoA + NAD+ <=> Acetyl-CoA + CO2 + NADH + H+ (R00209, EC 1.2.1.104). Catalysed by pyruvate dehydrogenase E1 component: aceE (D11S_1236); dihydrolipoyl dehydrogenase: D11S_1238; pyruvate dehydrogenase E2 component (dihydrolipoyllysine-residue acetyltransferase): D11S_1237.
* Pyruvate <=> Acetyl-CoA. Acetyl-CoA + Formate <=> CoA + Pyruvate (R00212, EC 2.3.1.54). Catalysed by formate C-acetyltransferase: D11S_1949.
* Pyruvate <=> (R)-Lactate. (R)-Lactate + NAD+ <=> Pyruvate + NADH + H+ (R00704, EC 1.1.1.28). Catalysed by D-lactate dehydrogenase: D11S_1899.
* Pyruvate <=> L-Cysteine. L-Cysteine + H2O <=> Hydrogen sulfide + Pyruvate + Ammonia (R00782, EC 4.4.1.13). Catalysed by cysteine-S-conjugate beta-lyase: D11S_0917; cysteine-S-conjugate beta-lyase: D11S_0342.
* L-Cystine <=> Thiocysteine. L-Cystine + H2O <=> Pyruvate + Ammonia + Thiocysteine (R02408, EC 4.4.1.13). Catalysed by cysteine-S-conjugate beta-lyase: D11S_0917; cysteine-S-conjugate beta-lyase: D11S_0342.
* L-Cysteate <=> 3-Sulfopyruvate. L-Cysteate + 2-Oxoglutarate <=> 3-Sulfopyruvate + L-Glutamate (R02433, EC 2.6.1.1). Catalysed by aspartate aminotransferase: D11S_1340.
* D-Alanine <=> D-Alanyl-D-alanine. ATP + 2 D-Alanine <=> ADP + Orthophosphate + D-Alanyl-D-alanine (R01150, EC 6.3.2.4). Catalysed by D-alanine-D-alanine ligase: D11S_0788.
* L-Cysteine <=> D-Cysteine (R00903, EC 5.1.1.10). Catalysed by amino-acid racemase: D11S_0520.
* 3-Sulfinylpyruvate <=> 3-Sulfino-L-alanine. 3-Sulfino-L-alanine + 2-Oxoglutarate <=> 3-Sulfinylpyruvate + L-Glutamate (R02619, EC 2.6.1.1). Catalysed by aspartate aminotransferase: D11S_1340.
* L-Cysteine + [Enzyme]-cysteine <=> [Enzyme]-S-sulfanylcysteine. [Enzyme]-cysteine + L-Cysteine <=> [Enzyme]-S-sulfanylcysteine + L-Alanine (R07460, EC 2.8.1.7). Catalysed by cysteine desulfurase: D11S_0879.
* Mercaptopyruvate <=> L-Cysteine. L-Cysteine + 2-Oxoglutarate <=> Mercaptopyruvate + Glutamate (R00896, EC 2.6.1.1). Catalysed by aspartate aminotransferase: D11S_1340.
* Phosphoenolpyruvate <=> Pyruvate. Nucleoside triphosphate + Pyruvate <=> NDP + Phosphoenolpyruvate (R02320, EC 2.7.1.40). Catalysed by pyruvate kinase: D11S_1390.
* Oxaloacetate <=> Pyruvate. Oxaloacetate + 2 Sodium cation <=> Pyruvate + CO2 + 2 Sodium cation (R12212, EC 7.2.4.2). Catalysed by oxaloacetate decarboxylase (Na+ extruding) subunit alpha: D11S_1380; oxaloacetate decarboxylase (Na+ extruding) subunit gamma: D11S_1379; carboxybiotin decarboxylase: D11S_1381.
* Glyoxylate <=> Glycolate. Glycolate + NAD+ <=> Glyoxylate + NADH + H+ (R00717, EC 1.1.1.29). Catalysed by glycerate dehydrogenase: D11S_0982.
* 2-Oxoglutarate <=> Succinyl-CoA. 2-Oxoglutarate + CoA + NAD+ <=> Succinyl-CoA + CO2 + NADH + H+ (R08549, EC 1.2.1.105). Catalysed by 2-oxoglutarate dehydrogenase E1 component: D11S_1754; dihydrolipoyl dehydrogenase: D11S_1238; 2-oxoglutarate dehydrogenase E2 component (dihydrolipoamide succinyltransferase): D11S_1753.
* L-Glutamine <=> D-Glutamine (R00579, EC 5.1.1.10). Catalysed by amino-acid racemase: D11S_0520.
* Itaconate <=> Itaconyl-CoA. ATP + Itaconate + CoA <=> ADP + Orthophosphate + Itaconyl-CoA (R02404, EC 6.2.1.5). Catalysed by succinyl-CoA synthetase alpha subunit: D11S_1750; succinyl-CoA synthetase beta subunit: sucC.
* Glycerone phosphate <=> Methylglyoxal. Glycerone phosphate <=> Methylglyoxal + Orthophosphate (R01016, EC 4.2.3.3). Catalysed by methylglyoxal synthase: D11S_1647.
* GTP <=> GMP. GTP + H2O <=> GMP + Diphosphate (R00426, EC 3.6.1.9). Catalysed by nucleoside triphosphate diphosphatase: D11S_0657.
* GTP <=> Guanosine 3'-diphosphate 5'-triphosphate. ATP + GTP <=> AMP + Guanosine 3'-diphosphate 5'-triphosphate (R00429, EC 2.7.6.5). Catalysed by GTP pyrophosphokinase: relA (D11S_0608); GTP diphosphokinase / guanosine-3',5'-bis(diphosphate) 3'-diphosphatase: D11S_1458.
* Guanosine 3'-diphosphate 5'-triphosphate <=> Guanosine 3',5'-bis(diphosphate). Guanosine 3'-diphosphate 5'-triphosphate + H2O <=> Guanosine 3',5'-bis(diphosphate) + Orthophosphate (R03409, EC 3.6.1.11, 3.6.1.40). Catalysed by exopolyphosphatase / guanosine-5'-triphosphate,3'-diphosphate pyrophosphatase: D11S_0690.
* Guanosine 3',5'-bis(diphosphate) <=> GDP. Guanosine 3',5'-bis(diphosphate) + H2O <=> GDP + Diphosphate (R00336, EC 3.1.7.2). Catalysed by GTP diphosphokinase / guanosine-3',5'-bis(diphosphate) 3'-diphosphatase: D11S_1458.
* GDP <=> GTP. GTP + Pyruvate <=> GDP + Phosphoenolpyruvate (R00430, EC 2.7.1.40). Catalysed by pyruvate kinase: D11S_1390.
* GTP <=> 3',5'-Cyclic GMP. GTP <=> 3',5'-Cyclic GMP + Diphosphate (R00434, EC 4.6.1.1). Catalysed by adenylate cyclase, class 1: D11S_0694.
* Guanine <=> GMP. GMP + Diphosphate <=> Guanine + 5-Phospho-alpha-D-ribose 1-diphosphate (R01229, EC 2.4.2.22, 2.4.2.8). Catalysed by hypoxanthine phosphoribosyltransferase: D11S_2059; xanthine phosphoribosyltransferase: D11S_0732.
* Xanthine <=> Xanthosine 5'-phosphate. Xanthosine 5'-phosphate + Diphosphate <=> Xanthine + 5-Phospho-alpha-D-ribose 1-diphosphate (R02142, EC 2.4.2.22, 2.4.2.8). Catalysed by hypoxanthine phosphoribosyltransferase: D11S_2059; xanthine phosphoribosyltransferase: D11S_0732.
* Xanthosine 5'-phosphate <=> Xanthosine. Xanthosine 5'-phosphate + H2O <=> Xanthosine + Orthophosphate (R02719, EC 3.1.3.5). Catalysed by 5'/3'-nucleotidase: D11S_0373; 5'-nucleotidase / UDP-sugar diphosphatase: D11S_0198.
* Xanthosine <=> Xanthine. Xanthosine + Orthophosphate <=> Xanthine + alpha-D-Ribose 1-phosphate (R02297, EC 2.4.2.1). Catalysed by purine-nucleoside phosphorylase: deoD.
* dGTP <=> dGMP. dGTP + H2O <=> dGMP + Diphosphate (R01855, EC 3.6.1.-). Catalysed by XTP/dITP diphosphohydrolase: D11S_1506.
* dGTP <=> Deoxyguanosine. dGTP + H2O <=> Deoxyguanosine + Triphosphate (R01856, EC 3.1.5.1). Catalysed by dGTPase: D11S_1660.
* Deoxyguanosine <=> dGMP. dGMP + H2O <=> Deoxyguanosine + Orthophosphate (R01968, EC 3.1.3.5, 3.1.3.89). Catalysed by 5'/3'-nucleotidase: D11S_0373; 5'-nucleotidase: D11S_2199; 5'-deoxynucleotidase: D11S_1106; 5'-nucleotidase / UDP-sugar diphosphatase: D11S_0198.
* Deoxyguanosine <=> Guanine. Deoxyguanosine + Orthophosphate <=> Guanine + 2-Deoxy-D-ribose 1-phosphate (R01969, EC 2.4.2.1). Catalysed by purine-nucleoside phosphorylase: deoD.
* GTP <=> dGTP. GTP + Formate <=> dGTP + CO2 + H2O (R11633, EC 1.1.98.6). Catalysed by ribonucleoside-triphosphate reductase (formate): D11S_2128.
* Dihydrofolate <=> Folate. Dihydrofolate + NAD+ <=> Folate + NADH + H+ (R02235, EC 1.5.1.3). Catalysed by dihydrofolate reductase: D11S_0018.
* Folate <=> Tetrahydrofolate. Tetrahydrofolate + 2 NAD+ <=> Folate + 2 NADH + 2 H+ (R00937, EC 1.5.1.3). Catalysed by dihydrofolate reductase: D11S_0018.
* Tetrahydrofolate <=> 10-Formyltetrahydrofolate. 10-Formyltetrahydrofolate + H2O <=> Formate + Tetrahydrofolate (R00944, EC 3.5.1.10). Catalysed by formyltetrahydrofolate deformylase: D11S_1446.
* Folinic acid <=> 5,10-Methenyltetrahydrofolate. ATP + Folinic acid + H+ <=> ADP + Orthophosphate + 5,10-Methenyltetrahydrofolate (R02301, EC 6.3.3.2). Catalysed by 5-formyltetrahydrofolate cyclo-ligase: D11S_0411.
* Tetrahydrofolate <=> 10-Formyltetrahydrofolate. L-Methionyl-tRNA + 10-Formyltetrahydrofolate <=> Tetrahydrofolate + N-Formylmethionyl-tRNA (R03940, EC 2.1.2.9). Catalysed by methionyl-tRNA formyltransferase: fmt (D11S_0103).
* Folate <=> Tetrahydrofolate. Tetrahydrofolate + 2 NADP+ <=> Folate + 2 NADPH + 2 H+ (R00940, EC 1.5.1.3). Catalysed by dihydrofolate reductase: D11S_0018.
* Dihydrofolate <=> Folate. Dihydrofolate + NADP+ <=> Folate + NADPH + H+ (R02236, EC 1.5.1.3). Catalysed by dihydrofolate reductase: D11S_0018.
* Thiosulfate <=> Sulfite. Thiosulfate + Cyanide ion <=> Sulfite + Thiocyanate (R01931, EC 2.8.1.1). Catalysed by thiosulfate sulfurtransferase: D11S_0232.
* P1,P4-Bis(5'-adenosyl)tetraphosphate <=> ADP. P1,P4-Bis(5'-adenosyl)tetraphosphate + H2O <=> 2 ADP (R00125, EC 3.6.1.41). Catalysed by bis(5'-nucleosyl)-tetraphosphatase (symmetrical): apaH (D11S_0471).
* Adenosine <=> Adenine. Adenosine + Orthophosphate <=> Adenine + alpha-D-Ribose 1-phosphate (R01561, EC 2.4.2.1). Catalysed by purine-nucleoside phosphorylase: deoD; purine-nucleoside/S-methyl-5'-thioadenosine phosphorylase / adenosine deaminase: D11S_0414.
* AMP <=> Adenine. AMP + Diphosphate <=> Adenine + 5-Phospho-alpha-D-ribose 1-diphosphate (R00190, EC 2.4.2.7). Catalysed by adenine phosphoribosyltransferase: D11S_1609.
* ATP <=> AMP. ATP + H2O <=> AMP + Diphosphate (R00087, EC 3.6.1.9). Catalysed by nucleoside triphosphate diphosphatase: D11S_0657.
* ATP <=> 3',5'-Cyclic AMP. ATP <=> 3',5'-Cyclic AMP + Diphosphate (R00089, EC 4.6.1.1). Catalysed by adenylate cyclase, class 1: D11S_0694.
* 3',5'-Cyclic AMP <=> AMP. 3',5'-Cyclic AMP + H2O <=> AMP (R00191, EC 3.1.4.53). Catalysed by 3',5'-cyclic-AMP phosphodiesterase: D11S_0800.
* dATP <=> dADP. dATP + Pyruvate <=> dADP + Phosphoenolpyruvate (R01138, EC 2.7.1.40). Catalysed by pyruvate kinase: D11S_1390.
* dADP <=> dAMP. ATP + dAMP <=> ADP + dADP (R01547, EC 2.7.4.3). Catalysed by adenylate kinase: D11S_1172.
* dAMP <=> Deoxyadenosine. dAMP + H2O <=> Deoxyadenosine + Orthophosphate (R02088, EC 3.1.3.5, 3.1.3.89). Catalysed by 5'/3'-nucleotidase: D11S_0373; 5'-nucleotidase: D11S_2199; 5'-deoxynucleotidase: D11S_1106; 5'-nucleotidase / UDP-sugar diphosphatase: D11S_0198.
* Deoxyadenosine <=> Adenine. Deoxyadenosine + Orthophosphate <=> Adenine + 2-Deoxy-D-ribose 1-phosphate (R02557, EC 2.4.2.1). Catalysed by purine-nucleoside phosphorylase: deoD.
* ATP <=> dATP. ATP + Formate <=> dATP + CO2 + H2O (R11634, EC 1.1.98.6). Catalysed by ribonucleoside-triphosphate reductase (formate): D11S_2128.
* Dimethyl sulfide <=> Dimethyl sulfoxide. Dimethyl sulfide + Menaquinone + H2O <=> Dimethyl sulfoxide + Menaquinol (R09501, EC 1.8.5.3). Catalysed by anaerobic dimethyl sulfoxide reductase subunit A: D11S_0493; anaerobic dimethyl sulfoxide reductase subunit B: D11S_0494; anaerobic dimethyl sulfoxide reductase subunit C: D11S_0495.
* 1-(5'-Phosphoribosyl)-5-amino-4-imidazolecarboxamide <=> 5-Amino-4-imidazolecarboxyamide. 1-(5'-Phosphoribosyl)-5-amino-4-imidazolecarboxamide + Diphosphate <=> 5-Amino-4-imidazolecarboxyamide + 5-Phospho-alpha-D-ribose 1-diphosphate (R04378, EC 2.4.2.7). Catalysed by adenine phosphoribosyltransferase: D11S_1609.
* Hypoxanthine <=> Deoxyinosine. Deoxyinosine + Orthophosphate <=> Hypoxanthine + 2-Deoxy-D-ribose 1-phosphate (R02748, EC 2.4.2.1). Catalysed by purine-nucleoside phosphorylase: deoD.
* IMP <=> Hypoxanthine. IMP + Diphosphate <=> Hypoxanthine + 5-Phospho-alpha-D-ribose 1-diphosphate (R01132, EC 2.4.2.8). Catalysed by hypoxanthine phosphoribosyltransferase: D11S_2059.
* Dimethylallyl diphosphate <=> tRNA containing 6-isopentenyladenosine. Dimethylallyl diphosphate + tRNA adenine <=> Diphosphate + tRNA containing 6-isopentenyladenosine (R01122, EC 2.5.1.75). Catalysed by tRNA dimethylallyltransferase: D11S_0960.
* 3-Methyl-2-oxobutanoic acid <=> L-Valine. L-Valine + Pyruvate <=> 3-Methyl-2-oxobutanoic acid + L-Alanine (R01215, EC 2.6.1.66). Catalysed by alanine-synthesizing transaminase: D11S_2017.
* 2-Oxobutanoate <=> Propanoyl-CoA. 2-Oxobutanoate + CoA <=> Propanoyl-CoA + Formate (R06987, EC 2.3.1.54). Catalysed by formate C-acetyltransferase: D11S_1949.
* alpha-D-Glucose <=> D-Fructose (R00878, EC 5.3.1.5). Catalysed by xylose isomerase: D11S_0346.
* D-Fructose 1-phosphate <=> Glycerone phosphate. D-Fructose 1-phosphate <=> Glycerone phosphate + D-Glyceraldehyde (R02568, EC 4.1.2.13). Catalysed by fructose-bisphosphate aldolase, class II: D11S_0357.
* D-Fructose 1-phosphate <=> D-Fructose 1,6-bisphosphate. ATP + D-Fructose 1-phosphate <=> ADP + D-Fructose 1,6-bisphosphate (R13203, EC 2.7.1.56). Catalysed by 1-phosphofructokinase: fruK (D11S_0047).
* D-Mannose <=> D-Mannose 6-phosphate. Protein N(pi)-phospho-L-histidine + D-Mannose <=> Protein histidine + D-Mannose 6-phosphate (R02630, EC 2.7.1.191). Catalysed by mannose PTS system EIIAB component: D11S_0159, D11S_0336; mannose PTS system EIIC component: D11S_0160, D11S_0335; mannose PTS system EIID component: D11S_0161, D11S_0334.
* D-Fructose <=> D-Fructose 1-phosphate. Protein N(pi)-phospho-L-histidine + D-Fructose <=> Protein histidine + D-Fructose 1-phosphate (R03232, EC 2.7.1.202). Catalysed by fructose PTS system EIIBC or EIIC component: D11S_0048.
* alpha-D-Glucose <=> beta-D-Glucose (R01602, EC 5.1.3.3). Catalysed by aldose 1-epimerase: galM.
* alpha-D-Glucose 6-phosphate <=> alpha-D-Glucose. Protein N(pi)-phospho-L-histidine + D-Glucose <=> Protein histidine + alpha-D-Glucose 6-phosphate (R02738, EC 2.7.1.199). Catalysed by sugar PTS system EIIA component: D11S_0975; glucose PTS system EIICB or EIICBA component: D11S_1163.
* CTP <=> CMP. CTP + H2O <=> CMP + Diphosphate (R00515, EC 3.6.1.9). Catalysed by nucleoside triphosphate diphosphatase: D11S_0657.
* CMP <=> Cytidine. CMP + H2O <=> Cytidine + Orthophosphate (R00511, EC 3.1.3.5). Catalysed by 5'/3'-nucleotidase: D11S_0373; 5'-nucleotidase / UDP-sugar diphosphatase: D11S_0198.
* Cytidine <=> Uridine. Cytidine + H2O <=> Uridine + Ammonia (R01878, EC 3.5.4.5). Catalysed by cytidine deaminase: D11S_1768.
* CMP <=> Cytidine. ATP + Cytidine <=> ADP + CMP (R00513, EC 2.7.1.48). Catalysed by uridine kinase: D11S_0888.
* CMP <=> Cytidine. UTP + Cytidine <=> UDP + CMP (R00516). Catalysed by uridine kinase: D11S_0888.
* CMP <=> Cytidine. GTP + Cytidine <=> GDP + CMP (R00517, EC 2.7.1.48). Catalysed by uridine kinase: D11S_0888.
* CMP <=> Cytidine. dATP + Cytidine <=> dADP + CMP (R01548). Catalysed by uridine kinase: D11S_0888.
* CMP <=> Cytidine. dGTP + Cytidine <=> dGDP + CMP (R02091). Catalysed by uridine kinase: D11S_0888.
* CMP <=> Cytidine. dCTP + Cytidine <=> dCDP + CMP (R02371). Catalysed by uridine kinase: D11S_0888.
* CMP <=> Cytidine. dUTP + Cytidine <=> dUDP + CMP (R02372). Catalysed by uridine kinase: D11S_0888.
* CDP <=> CMP. ATP + CMP <=> ADP + CDP (R00512, EC 2.7.4.25). Catalysed by CMP/dCMP kinase: D11S_1628.
* dCTP <=> dUTP. dCTP + H2O <=> dUTP + Ammonia (R02325, EC 3.5.4.13). Catalysed by dCTP deaminase: D11S_0889.
* dUDP <=> dUMP. ATP + dUMP <=> ADP + dUDP (R02098, EC 2.7.4.9). Catalysed by dTMP kinase: D11S_0024.
* dUTP <=> UTP. UTP + Formate <=> dUTP + CO2 + H2O (R11635, EC 1.1.98.6). Catalysed by ribonucleoside-triphosphate reductase (formate): D11S_2128.
* CTP <=> dCTP. CTP + Formate <=> dCTP + CO2 + H2O (R11636, EC 1.1.98.6). Catalysed by ribonucleoside-triphosphate reductase (formate): D11S_2128.
* Glutaconyl-1-CoA <=> Crotonoyl-CoA. Glutaconyl-1-CoA <=> Crotonoyl-CoA + CO2 (R03028, EC 1.3.8.6, 7.2.4.5). Catalysed by carboxybiotin decarboxylase: D11S_1381.
* L-Serine <=> D-Serine (R00589, EC 5.1.1.10). Catalysed by amino-acid racemase: D11S_0520.
* L-Serine <=> Dehydroalanine. L-Serine <=> Dehydroalanine + H2O (R00590, EC 4.3.1.17). Catalysed by L-serine dehydratase: D11S_2025.
* L-Serine <=> 5,10-Methylenetetrahydromethanopterin. L-Serine + 5,6,7,8-Tetrahydromethanopterin <=> 5,10-Methylenetetrahydromethanopterin + Glycine + H2O (R09099, EC 2.1.2.1). Catalysed by glycine hydroxymethyltransferase: glyA.
* Chitobiose <=> N-Acetyl-D-glucosamine. Chitobiose + H2O <=> 2 N-Acetyl-D-glucosamine (R00022, EC 3.2.1.52). Catalysed by beta-N-acetylhexosaminidase: D11S_1953; hexosaminidase: D11S_0869.
* Uroporphyrinogen I <=> Coproporphyrinogen I. Uroporphyrinogen I <=> Coproporphyrinogen I + 4 CO2 (R04972, EC 4.1.1.37). Catalysed by uroporphyrinogen decarboxylase: hemE.
* Hydroxyproline <=> L-1-Pyrroline-3-hydroxy-5-carboxylate. Hydroxyproline + NAD+ <=> L-1-Pyrroline-3-hydroxy-5-carboxylate + NADH + H+ (R03291, EC 1.5.1.2). Catalysed by pyrroline-5-carboxylate reductase: D11S_1932, D11S_1933.
* Hydroxyproline <=> L-1-Pyrroline-3-hydroxy-5-carboxylate. Hydroxyproline + NADP+ <=> L-1-Pyrroline-3-hydroxy-5-carboxylate + NADPH + H+ (R03293, EC 1.5.1.2). Catalysed by pyrroline-5-carboxylate reductase: D11S_1932, D11S_1933.
* UMP <=> UTP. UTP + H2O <=> UMP + Diphosphate (R00662, EC 3.6.1.9). Catalysed by nucleoside triphosphate diphosphatase: D11S_0657.
* UMP <=> Uridine. UMP + H2O <=> Uridine + Orthophosphate (R00963, EC 3.1.3.5). Catalysed by 5'/3'-nucleotidase: D11S_0373; 5'-nucleotidase / UDP-sugar diphosphatase: D11S_0198.
* UMP <=> Uracil. UMP + Diphosphate <=> Uracil + 5-Phospho-alpha-D-ribose 1-diphosphate (R00966, EC 2.4.2.9). Catalysed by uracil phosphoribosyltransferase: upp (D11S_2037); pyrimidine operon attenuation protein / uracil phosphoribosyltransferase: D11S_0474.
* UMP <=> Uridine. UTP + Uridine <=> UDP + UMP (R00967). Catalysed by uridine kinase: D11S_0888.
* UMP <=> Uridine. GTP + Uridine <=> GDP + UMP (R00968, EC 2.7.1.48). Catalysed by uridine kinase: D11S_0888.
* UMP <=> Uridine. ITP + Uridine <=> IDP + UMP (R00970). Catalysed by uridine kinase: D11S_0888.
* UMP <=> Uridine. dGTP + Uridine <=> dGDP + UMP (R01880). Catalysed by uridine kinase: D11S_0888.
* UMP <=> Uridine. dTTP + Uridine <=> dTDP + UMP (R02097). Catalysed by uridine kinase: D11S_0888.
* UMP <=> Uridine. dCTP + Uridine <=> dCDP + UMP (R02327). Catalysed by uridine kinase: D11S_0888.
* UMP <=> Uridine. dUTP + Uridine <=> dUDP + UMP (R02332). Catalysed by uridine kinase: D11S_0888.
* Riboflavin <=> FMN. FMN + H2O <=> Riboflavin + Orthophosphate (R00548, EC 3.1.3.102, 3.1.3.2). Catalysed by acid phosphatase (class B): D11S_0149; FMN hydrolase / 5-amino-6-(5-phospho-D-ribitylamino)uracil phosphatase: D11S_0544.
* Thiamin diphosphate <=> Thiamin monophosphate. Thiamin diphosphate + H2O <=> Thiamin monophosphate + Orthophosphate (R00615, EC 3.6.1.-). Catalysed by ribosome biogenesis GTPase / thiamine phosphate phosphatase: D11S_0972.
* Thiamin diphosphate <=> Thiamin triphosphate. Thiamin diphosphate + ADP <=> Thiamin triphosphate + AMP (R11319, EC 2.7.4.3). Catalysed by adenylate kinase: D11S_1172.
* Inositol 1-phosphate <=> myo-Inositol. Inositol 1-phosphate + H2O <=> myo-Inositol + Orthophosphate (R01185, EC 3.1.3.25). Catalysed by myo-inositol-1(or 4)-monophosphatase: D11S_0882.
* myo-Inositol <=> 2,4,6/3,5-Pentahydroxycyclohexanone. myo-Inositol + NAD+ <=> 2,4,6/3,5-Pentahydroxycyclohexanone + NADH + H+ (R01183, EC 1.1.1.18). Catalysed by myo-inositol 2-dehydrogenase / D-chiro-inositol 1-dehydrogenase: D11S_1813.
* Menaquinone <=> Menaquinol. Menaquinone + H+ + NADH <=> Menaquinol + NAD+ (R02964, EC 1.6.5.2). Catalysed by NAD(P)H dehydrogenase (quinone): D11S_1670; NAD(P)H dehydrogenase (quinone): D11S_0314.
* Links Ubiquinol and Ubiquinone. 2 Ubiquinol + Oxygen + 4 H+ <=> 2 Ubiquinone + 2 H2O + 4 H+ (R11325, EC 7.1.1.7). Catalysed by cytochrome bd ubiquinol oxidase subunit I: D11S_1844; cytochrome bd ubiquinol oxidase subunit II: D11S_1843.
* meso-2,6-Diaminoheptanedioate <=> UDP-N-acetylmuramoyl-L-alanyl-gamma-D-glutamyl-meso-2,6-diaminopimelate. ATP + UDP-N-acetylmuramoyl-L-alanyl-D-glutamate + meso-2,6-Diaminoheptanedioate <=> ADP + Orthophosphate + UDP-N-acetylmuramoyl-L-alanyl-gamma-D-glutamyl-meso-2,6-diaminopimelate (R02788, EC 6.3.2.13). Catalysed by UDP-N-acetylmuramoyl-L-alanyl-D-glutamate--2,6-diaminopimelate ligase: murE (D11S_0781).
* UDP-N-acetylmuramoyl-L-alanyl-gamma-D-glutamyl-meso-2,6-diaminopimelate <=> UDP-N-acetylmuramoyl-L-alanyl-D-glutamyl-6-carboxy-L-lysyl-D-alanyl-D-alanine. ATP + UDP-N-acetylmuramoyl-L-alanyl-gamma-D-glutamyl-meso-2,6-diaminopimelate + D-Alanyl-D-alanine <=> ADP + Orthophosphate + UDP-N-acetylmuramoyl-L-alanyl-D-glutamyl-6-carboxy-L-lysyl-D-alanyl-D-alanine (R04617, EC 6.3.2.10). Catalysed by UDP-N-acetylmuramoyl-tripeptide--D-alanyl-D-alanine ligase: murF (D11S_0782).
* UDP-N-acetylmuramoyl-L-alanyl-D-glutamyl-6-carboxy-L-lysyl-D-alanyl-D-alanine <=> Undecaprenyl-diphospho-N-acetylmuramoyl-L-alanyl-D-glutamyl-meso-2,6-diaminopimeloyl-D-alanyl-D-alanine. UDP-N-acetylmuramoyl-L-alanyl-D-glutamyl-6-carboxy-L-lysyl-D-alanyl-D-alanine + di-trans,poly-cis-Undecaprenyl phosphate <=> UMP + Undecaprenyl-diphospho-N-acetylmuramoyl-L-alanyl-D-glutamyl-meso-2,6-diaminopimeloyl-D-alanyl-D-alanine (R05630, EC 2.7.8.13). Catalysed by phospho-N-acetylmuramoyl-pentapeptide-transferase: D11S_0783.
* Undecaprenyl-diphospho-N-acetylmuramoyl-L-alanyl-D-glutamyl-meso-2,6-diaminopimeloyl-D-alanyl-D-alanine <=> Undecaprenyl-diphospho-N-acetylmuramoyl-(N-acetylglucosamine)-L-alanyl-D-glutamyl-meso-2,6-diaminopimeloyl-D-alanyl-D-alanine. Undecaprenyl-diphospho-N-acetylmuramoyl-L-alanyl-D-glutamyl-meso-2,6-diaminopimeloyl-D-alanyl-D-alanine + UDP-N-acetyl-alpha-D-glucosamine <=> Undecaprenyl-diphospho-N-acetylmuramoyl-(N-acetylglucosamine)-L-alanyl-D-glutamyl-meso-2,6-diaminopimeloyl-D-alanyl-D-alanine + UDP (R05032, EC 2.4.1.227). Catalysed by UDP-N-acetylglucosamine--N-acetylmuramyl-(pentapeptide) pyrophosphoryl-undecaprenol N-acetylglucosamine transferase: D11S_0786.
* UDP-glucose <=> D-Glucose 1-phosphate. UDP-glucose + H2O <=> UMP + D-Glucose 1-phosphate (R00287, EC 3.6.1.9). Catalysed by nucleoside triphosphate diphosphatase: D11S_0657.
* Sucrose <=> D-Glucose + D-Fructose. Sucrose + H2O <=> D-Fructose + D-Glucose (R00801, EC 3.2.1.20). Catalysed by alpha-glucosidase: D11S_1514.
* 3-Dehydro-L-gulonate <=> 3-Dehydro-L-gulonate 6-phosphate. 3-Dehydro-L-gulonate + ATP <=> 3-Dehydro-L-gulonate 6-phosphate + ADP (R07127, EC 2.7.1.53). Catalysed by L-xylulokinase: D11S_0711.
* L-Xylulose <=> L-Xylulose 5-phosphate. ATP + L-Xylulose <=> ADP + L-Xylulose 5-phosphate (R01901, EC 2.7.1.53). Catalysed by L-xylulokinase: D11S_0711.
* O-Succinyl-L-homoserine <=> 2-Oxobutanoate. O-Succinyl-L-homoserine + H2O <=> 2-Oxobutanoate + Succinate + Ammonia (R00999, EC 2.5.1.48). Catalysed by cystathionine gamma-synthase: D11S_1900.
* O-Succinyl-L-homoserine <=> L-Homocysteine. O-Succinyl-L-homoserine + Hydrogen sulfide <=> L-Homocysteine + Succinate (R01288, EC 2.5.1.48). Catalysed by cystathionine gamma-synthase: D11S_1900.
* 3-Hydroxyanthranilate <=> Cinnavalininate. 2 3-Hydroxyanthranilate + 4 Oxygen <=> Cinnavalininate + 2 Superoxide + 2 Hydrogen peroxide + 2 H+ (R02670, EC 1.11.1.6). Catalysed by catalase: D11S_2121.
* Nicotinate D-ribonucleotide <=> Deamino-NAD+. Deamino-NAD+ + H2O <=> AMP + Nicotinate D-ribonucleotide (R03004, EC 3.6.1.9). Catalysed by nucleoside triphosphate diphosphatase: D11S_0657.
* Nicotinate D-ribonucleotide <=> Nicotinate D-ribonucleoside. Nicotinate D-ribonucleotide + H2O <=> Nicotinate D-ribonucleoside + Orthophosphate (R03346, EC 3.1.3.5). Catalysed by 5'/3'-nucleotidase: D11S_0373; 5'-nucleotidase / UDP-sugar diphosphatase: D11S_0198.
* Nicotinate D-ribonucleoside <=> Nicotinate. Nicotinate D-ribonucleoside + Orthophosphate <=> Nicotinate + alpha-D-Ribose 1-phosphate + H+ (R02295, EC 2.4.2.1). Catalysed by purine-nucleoside phosphorylase: deoD.
* NAD+ <=> NADP+. ATP + NAD+ <=> ADP + NADP+ (R00104, EC 2.7.1.23). Catalysed by NAD+ kinase: ppnK (D11S_0839).
* NAD+ <=> Nicotinamide. NAD+ + Histone N6-acetyl-L-lysine + H2O <=> Nicotinamide + Histone-L-lysine + O-Acetyl-ADP-ribose + H+ (R10633, EC 2.3.1.286). Catalysed by NAD-dependent protein deacetylase/lipoamidase: D11S_0900.
* NAD+ <=> Nicotinamide. NAD+ + Protein N6-acetyl-L-lysine + H2O <=> Nicotinamide + Protein lysine + O-Acetyl-ADP-ribose + H+ (R10634, EC 2.3.1.286). Catalysed by NAD-dependent protein deacetylase/lipoamidase: D11S_0900.
* NAD+ <=> NADP+. NADPH + NAD+ + H+ <=> NADP+ + NADH + H+ (R13176, EC 7.1.1.1). Catalysed by proton-translocating NAD(P)+ transhydrogenase subunit alpha: pntA (D11S_1208); proton-translocating NAD(P)+ transhydrogenase subunit beta: pntB (D11S_1209).
* dGDP <=> dGTP. dGTP + Pyruvate <=> dGDP + Phosphoenolpyruvate (R01858, EC 2.7.1.40). Catalysed by pyruvate kinase: D11S_1390.
* dGDP <=> dGMP. ATP + dGMP <=> ADP + dGDP (R02090, EC 2.7.4.8). Catalysed by guanylate kinase: D11S_1460.
* dCDP <=> dCMP. ATP + dCMP <=> ADP + dCDP (R01665, EC 2.7.4.25). Catalysed by CMP/dCMP kinase: D11S_1628.
* L-Alanine <=> D-Alanine (R00401, EC 5.1.1.1). Catalysed by alanine racemase: alr (D11S_0989).
* Formate <=> CO2. Formate + NAD+ <=> H+ + CO2 + NADH (R00519, EC 1.17.1.9). Catalysed by formate dehydrogenase major subunit: D11S_1731; formate dehydrogenase iron-sulfur subunit: D11S_1732; formate dehydrogenase subunit gamma: D11S_1733.
* L-Arginine <=> D-Arginine (R00567, EC 5.1.1.10). Catalysed by amino-acid racemase: D11S_0520.
* Indole <=> L-Tryptophan. L-Serine + Indole <=> L-Tryptophan + H2O (R00674, EC 4.2.1.20). Catalysed by tryptophan synthase alpha chain: D11S_1387; tryptophan synthase beta chain: D11S_1386.
* Pyridoxal phosphate <=> Pyridoxamine phosphate. Pyridoxamine phosphate + H2O + Oxygen <=> Pyridoxal phosphate + Ammonia + Hydrogen peroxide (R00277, EC 1.4.3.5). Catalysed by pyridoxamine 5'-phosphate oxidase: D11S_0172.
* Pyridoxamine phosphate <=> Pyridoxamine. ATP + Pyridoxamine <=> ADP + Pyridoxamine phosphate (R02493, EC 2.7.1.35). Catalysed by pyridoxine kinase: D11S_1180.
* D-Gluconic acid <=> 6-Phospho-D-gluconate. ATP + D-Gluconic acid <=> ADP + 6-Phospho-D-gluconate (R01737, EC 2.7.1.12). Catalysed by gluconokinase: idnK (D11S_1725).
* O-Phospho-L-serine <=> L-Cysteine. O-Phospho-L-serine + Hydrogen sulfide <=> L-Cysteine + Orthophosphate (R07274, EC 2.5.1.47). Catalysed by cysteine synthase: D11S_1533.
* Thymidine <=> dTMP. ATP + Thymidine <=> ADP + dTMP (R01567, EC 2.7.1.21). Catalysed by thymidine kinase: D11S_1529.
* dTTP <=> dTMP. dTTP + H2O <=> dTMP + Diphosphate (R11323, EC 3.6.1.9). Catalysed by nucleoside triphosphate diphosphatase: D11S_0657.
* Thymidine <=> dTMP. dTMP + H2O <=> Thymidine + Orthophosphate (R01569, EC 3.1.3.5, 3.1.3.89). Catalysed by 5'/3'-nucleotidase: D11S_0373; 5'-nucleotidase: D11S_2199; 5'-deoxynucleotidase: D11S_1106; 5'-nucleotidase / UDP-sugar diphosphatase: D11S_0198.
* 7,8-Diaminononanoate <=> 8-Amino-7-(carboxyamino)nonanoate. 7,8-Diaminononanoate + CO2 <=> 8-Amino-7-(carboxyamino)nonanoate (R12933, EC 6.3.3.3). Catalysed by dethiobiotin synthetase: D11S_1399, D11S_2157.
* Biotin <=> Biotinyl-5'-AMP. ATP + Biotin <=> Diphosphate + Biotinyl-5'-AMP (R01074, EC 6.3.4.15). Catalysed by BirA family transcriptional regulator, biotin operon repressor / biotin---[acetyl-CoA-carboxylase] ligase: D11S_0942.
* Biotinyl-5'-AMP <=> Holo-[carboxylase]. Biotinyl-5'-AMP + Apo-[carboxylase] <=> AMP + Holo-[carboxylase] (R05145, EC 6.3.4.15). Catalysed by BirA family transcriptional regulator, biotin operon repressor / biotin---[acetyl-CoA-carboxylase] ligase: D11S_0942.
* HCO3- <=> CO2. HCO3- + H+ <=> CO2 + H2O (R10092, EC 4.2.1.1). Catalysed by carbonic anhydrase: D11S_1258.
* Starch <=> Dextrin. Starch <=> Dextrin + Maltose (R02112, EC 3.2.1.1). Catalysed by alpha-amylase: malS (D11S_1008).
